One subsystem of iCre1355_hetero (pramotec/GSMN_chlamy), a genome-scale metabolic model of Chlamydomonas reinhardtii: 33 reactions and 22 genes.

1. methylglutaconyl-coa hydratase
   Hydroxymethylglutaryl-CoA ⇌ 3-Methylglutaconyl-CoA + H2O  (mitochondria)
   Genes: Cre02.g091850.t1.2

2. hydroxymethylglutaryl-coa lyase, EC 4.1.3.4
   Hydroxymethylglutaryl-CoA → Acetyl-CoA + Acetoacetate + H+  (mitochondria)
   Genes: Cre12.g485550.t1.2

3. hydroxymethylglutaryl-coa synthase, EC 2.3.3.10
   Acetyl-CoA + H2O + Acetoacetyl-CoA → Hydroxymethylglutaryl-CoA + CoA  (cytosol)
   Genes: Cre16.g678850.t1.1

4. 2-oxoisovalerate dehydrogenase (acylating; 3-methyl-2-oxopentanoate), mitochondrial, EC 1.2.1, 1.2.1.25
   (S)-3-Methyl-2-oxopentanoate + CoA + NAD+ → (S)-2-Methylbutanoyl-CoA + CO2 + NADH  (mitochondria)
   Genes: Cre06.g311050.t1.2 or Cre12.g539900.t1.1 or Cre04.g228350.t1.1

5. 2-methylacyl-coa dehydrogenase, trans-2-Methylbut-2-enoyl-CoA forming
   (S)-2-Methylbutanoyl-CoA + FAD → trans-2-Methylbut-2-enoyl-CoA + FADH2  (mitochondria)
   Genes: Cre06.g296400.t1.2

6. enoyl-coa hydratase, 3-Hydroxy-2-methylbutyryl-CoA forming
   trans-2-Methylbut-2-enoyl-CoA + H2O → (S)-3-Hydroxy-2-methylbutyryl-CoA  (mitochondria)
   Genes: Cre10.g463150.t1.1

7. (2S,3S)-3-hydroxy-2-methylbutanoyl-CoA:NAD+ oxidoreductase
   (S)-3-Hydroxy-2-methylbutyryl-CoA + NAD+ ⇌ 2-Methyl-3-acetoacetyl-CoA + NADH + H+  (mitochondria)
   Genes: Cre16.g695050.t1.2 or Cre06.g308100.t1.2

8. Acetyl-CoA C-acyltransferase
   CoA + 2-Methyl-3-acetoacetyl-CoA → Propanoyl-CoA + Acetyl-CoA  (mitochondria)
   Genes: Cre17.g723650.t1.2

9. dihydrolipoamide dehydrogenase (E3), mitochondrial
   Dihydrolipoamide + NAD+ ⇌ H+ + Lipoamide + NADH  (mitochondria)
   Genes: Cre18.g749847.t1.1 or Cre18.g749847.t2.1

10. 3-methyl-2-oxobutanoate dehydrogenase, 2-Methyl-1-hydroxybutyl-ThPP transforming
   2-Methyl-1-hydroxybutyl-ThPP + Lipoamide → S-(2-Methylbutanoyl)-dihydrolipoamide + Thiamine diphosphate  (mitochondria)
   Genes: Cre12.g539900.t1.1 and Cre06.g311050.t1.2

11. dihydrolipoyllysine-residue (2-methylpropanoyl)transferase, 2-Methylbutanoyl-CoA forming, EC 2.3.1.168
   CoA + S-(2-Methylbutanoyl)-dihydrolipoamide → (S)-2-Methylbutanoyl-CoA + Dihydrolipoamide  (mitochondria)
   Genes: Cre04.g228350.t1.1

12. 3-methyl-2-oxobutanoate dehydrogenase, EC 1.2.4.4
   3-Methyl-2-oxobutanoate + Thiamine diphosphate + H+ → 2-Methyl-1-hydroxypropyl-ThPP + CO2  (mitochondria)
   Genes: Cre12.g539900.t1.1 and Cre06.g311050.t1.2

13. 3-methyl-2-oxobutanoate dehydrogenase, 2-Methyl-1-hydroxypropyl-ThPP transforming
   2-Methyl-1-hydroxypropyl-ThPP + Lipoamide → S-(2-Methylpropanoyl)-dihydrolipoamide + Thiamine diphosphate  (mitochondria)
   Genes: Cre12.g539900.t1.1 and Cre06.g311050.t1.2

14. dihydrolipoyllysine-residue (2-methylpropanoyl)transferase, Isobutyryl-CoA forming, EC 2.3.1.168
   CoA + S-(2-Methylpropanoyl)-dihydrolipoamide → Isobutyryl-CoA + Dihydrolipoamide  (mitochondria)
   Genes: Cre04.g228350.t1.1

15. 2-methylacyl-coa dehydrogenase, 2-Methylprop-2-enoyl-CoA forming
   Isobutyryl-CoA + FAD → 2-Methylprop-2-enoyl-CoA + FADH2  (mitochondria)
   Genes: Cre06.g296400.t1.2

16. enoyl-coa hydratase, 3-Hydroxyisobutyryl-CoA forming
   2-Methylprop-2-enoyl-CoA + H2O → (S)-3-Hydroxyisobutyryl-CoA  (mitochondria)
   Genes: Cre10.g463150.t1.1

17. 3-hydroxyisobutyryl-coa hydrolase, mitochondrial, EC 3.1.2.4
   (S)-3-Hydroxyisobutyryl-CoA + H2O → CoA + (S)-3-Hydroxyisobutyrate + H+  (mitochondria)
   Genes: Cre06.g278215.t1.1

18. 3-Hydroxy-2-methylpropanoate:NAD+ oxidoreductase, EC 1.1.1.31, 1.1.1.35
   (S)-3-Hydroxyisobutyrate + NAD+ ⇌ (S)-Methylmalonate semialdehyde + NADH + H+  (mitochondria)
   Genes: Cre16.g684550.t1.1 or Cre16.g695050.t1.2 or Cre06.g308100.t1.2 or Cre14.g630859.t1.1

19. aldehyde dehydrogenase (NAD+), EC 1.2.1.3
   (S)-Methylmalonate semialdehyde + NAD+ + H2O → Methylmalonate + NADH + 2 H+  (mitochondria)
   Genes: Cre12.g500150.t1.1

20. methylmalonate-semialdehyde dehydrogenase (acylating), EC 1.2.1.27
   (S)-Methylmalonate semialdehyde + CoA + NAD+ → Propanoyl-CoA + CO2 + NADH  (mitochondria)
   Genes: Cre16.g675650.t1.2

21. 3-methyl-2-oxobutanoate dehydrogenase, 3-Methyl-2-oxopentanoate transforming, EC 1.2.4.4
   (S)-3-Methyl-2-oxopentanoate + Thiamine diphosphate + H+ → 2-Methyl-1-hydroxybutyl-ThPP + CO2  (mitochondria)
   Genes: Cre12.g539900.t1.1 and Cre06.g311050.t1.2

22. 3-methyl-2-oxobutanoate dehydrogenase, 4-Methyl-2-oxopentanoate transforming, EC 1.2.4.4
   4-Methyl-2-oxopentanoate + Thiamine diphosphate + H+ → 3-Methyl-1-hydroxybutyl-ThPP + CO2  (mitochondria)
   Genes: Cre12.g539900.t1.1 and Cre06.g311050.t1.2

23. 3-methyl-2-oxobutanoate dehydrogenase, 3-Methyl-1-hydroxybutyl-ThPP transforming, EC 1.2.4.4
   3-Methyl-1-hydroxybutyl-ThPP + Lipoamide → S-(3-Methylbutanoyl)-dihydrolipoamide + Thiamine diphosphate  (mitochondria)
   Genes: Cre12.g539900.t1.1 and Cre06.g311050.t1.2

24. dihydrolipoyllysine-residue (2-methylpropanoyl)transferase, Isovaleryl-CoA forming, EC 2.3.1.168
   CoA + S-(3-Methylbutanoyl)-dihydrolipoamide → Isovaleryl-CoA + Dihydrolipoamide  (mitochondria)
   Genes: Cre04.g228350.t1.1

25. isovaleryl-coa dehydrogenase
   Isovaleryl-CoA + FAD → 3-Methylbut-2-enoyl-CoA + FADH2  (mitochondria)
   Genes: Cre06.g296400.t1.2

26. enoyl-coa hydratase, 3-Hydroxyisovaleryl-CoA forming, EC 4.2.1.17
   3-Methylbut-2-enoyl-CoA + H2O ⇌ 3-Hydroxyisovaleryl-CoA  (mitochondria)
   Genes: Cre10.g463150.t1.1

27. methylcrotonoyl-coa carboxylase, EC 6.4.1.4
   ATP + 3-Methylbut-2-enoyl-CoA + Bicarbonate → ADP + Phosphate + 3-Methylglutaconyl-CoA  (mitochondria)
   Genes: Cre06.g278098.t1.1 and Cre03.g181200.t1.2

28. branched-chain-amino-acid transaminase
   (S)-3-Methyl-2-oxopentanoate + L-Glutamate ⇌ L-Isoleucine + 2-Oxoglutarate  (cytosol)
   Genes: Cre10.g458050.t1.2

29. branched-chain-amino-acid transaminase, glutamate forming
   L-Leucine + 2-Oxoglutarate ⇌ 4-Methyl-2-oxopentanoate + L-Glutamate  (cytosol)
   Genes: Cre10.g458050.t1.2

30. branched-chain-amino-acid transaminase, valine forming
   L-Valine + 2-Oxoglutarate → 3-Methyl-2-oxobutanoate + L-Glutamate  (cytosol)
   Genes: Cre10.g458050.t1.2

31. branched-chain-amino-acid transaminase, glutamate forming, chloroplast, EC 2.6.1.42, 2.6.1.6, 2.6.1.67
   L-Leucine + 2-Oxoglutarate ⇌ 4-Methyl-2-oxopentanoate + L-Glutamate  (chloroplast)
   Genes: Cre10.g458050.t1.2 or Cre02.g081400.t1.2

32. branched-chain-amino-acid transaminase, chloroplast, EC 2.6.1.42
   (S)-3-Methyl-2-oxopentanoate + L-Glutamate ⇌ L-Isoleucine + 2-Oxoglutarate  (chloroplast)
   Genes: Cre10.g458050.t1.2 or Cre02.g081400.t1.2

33. branched-chain-amino-acid transaminase, valine forming, chloroplast, EC 2.6.1.42, 2.6.1.6
   L-Valine + 2-Oxoglutarate → 3-Methyl-2-oxobutanoate + L-Glutamate  (chloroplast)
   Genes: Cre10.g458050.t1.2 or Cre02.g081400.t1.2

Genes: Cre18.g749847.t1.1, Cre18.g749847.t2.1, Cre10.g463150.t1.1, Cre16.g684550.t1.1, Cre16.g695050.t1.2, Cre06.g308100.t1.2, Cre14.g630859.t1.1, Cre02.g091850.t1.2, Cre17.g723650.t1.2, Cre12.g500150.t1.1, Cre04.g228350.t1.1, Cre06.g278215.t1.1, Cre12.g485550.t1.2, Cre06.g296400.t1.2, Cre06.g278098.t1.1, Cre03.g181200.t1.2, Cre16.g678850.t1.1, Cre16.g675650.t1.2, Cre12.g539900.t1.1, Cre06.g311050.t1.2, Cre10.g458050.t1.2, Cre02.g081400.t1.2

Subsystem: Valine, leucine and isoleucine degradation